AGORA2 Acinetobacter baumannii NIPH 146: Urea cycle
Organism: Acinetobacter baumannii NIPH 146
7 reactions and 9 genes.

1. N-acetylglutamate synthase, EC 2.3.1.1
   Acetyl-CoA + L-glutamate → N-acetyl-L-glutamate(2-) + CoA + H+  (cytosol)
   Genes: 1217639.3.1147_19_1.peg or 1217639.3.1147_19_1.peg or 1217639.3.1978_1.peg or 1217639.3.533_1.peg
   MetaNetX MNXR30582

2. Acetylornithine deacetylase, reversible, EC 3.5.1.14, 3.5.1.16
   N(2)-acetyl-L-ornithine + H2O ⇌ Acetate + Ornithine  (cytosol)
   Genes: 1217639.3.119_10.peg or 1217639.3.1546_10.peg or 1217639.3.2578_8.peg or 1217639.3.278_14.peg
   MetaNetX MNXR30607

3. ornithine carbamoyltransferase, EC 2.1.3.3
   Carbamoyl phosphate + Ornithine ⇌ L-citrulline + H+ + phosphate  (cytosol)
   Genes: 1217639.3.2627_21.peg
   MetaNetX MNXR51003

4. Ornithine Decarboxylase, EC 4.1.1.17
   H+ + Ornithine → CO2 + Putrescine  (cytosol)
   Rhea 22967; KEGG R00670; MetaNetX MNXR102209

5. Spermidine Synthase, EC 2.5.1.16
   S-Adenosylmethioninamine + Putrescine → 5-Methylthioadenosine + H+ + Spermidine  (cytosol)
   KEGG R01920; MetaNetX MNXR95860

6. N-acetyl-g-glutamyl-phosphate reductase, EC 1.2.1.38
   2-acetamido-5-oxopentanoate + NADP+ + phosphate ⇌ N-acetyl-L-gamma-glutamyl phosphate(3-) + H+ + NADPH  (cytosol)
   Genes: 1217639.3.1314.peg
   MetaNetX MNXR571

7. L-Glutamate 5-Semialdehyde Dehydratase (Spontaneous)
   L-Glutamate 5-semialdehyde → 1-Pyrroline-5-carboxylate + H2O + H+  (cytosol)
   Rhea 28237; KEGG R03314; MetaNetX MNXR99897